One subsystem of Alcanivorax-pacificus (paromita98/RECONSTRUCTION-OF-GENOME-SCALE-METABOLIC-MODEL), a genome-scale metabolic model of Isoalcanivorax pacificus: 8 reactions.

1. ATP:D-glucose 6-phosphotransferase, EC 2.7.1.1, 2.7.1.2
   ATP + D-Glucose → H+ + ADP + D-glucose-6-phosphate  (cytosol)

2. alpha-D-Glucose 1-phosphate 1,6-phosphomutase, EC 5.4.2.2, 2.7.5.1
   Glucose-1-phosphate ⇌ D-glucose-6-phosphate  (cytosol)

3. D-Ribose 1,5-phosphomutase, EC 5.4.2.2, 2.7.5.1
   Ribose 1-phosphate ⇌ ribose-5-phosphate  (cytosol)

4. ATP:beta-D-glucose 6-phosphotransferase, EC 2.7.1.1, 2.7.1.2
   ATP + beta-D-Glucose → H+ + ADP + beta-D-Glucose 6-phosphate  (cytosol)

5. alpha-D-glucose 1,6-phosphomutase, EC 5.4.2.2, 2.7.5.1
   Glucose-1-phosphate ⇌ beta-D-Glucose 6-phosphate  (cytosol)

6. alpha-D-Hexose 1-phosphate 1,6-phosphomutase, EC 5.4.2.2, 2.7.5.1
   alpha-D-Hexose 1-phosphate ⇌ alpha-D-Hexose 6-phosphate  (cytosol)

7. D-Ribose 1,5-phosphomutase, EC 5.4.2.2, 2.7.5.1
   Ribose 1-phosphate ⇌ alpha-D-Ribose 5-phosphate  (cytosol)

8. ATP:alpha-D-glucose 6-phosphotransferase, EC 2.7.1.1, 2.7.1.2
   ATP + ALPHA-D-GLUCOSE → H+ + ADP + 6-O-phosphonato-alpha-D-glucopyranose  (cytosol)

Subsystem: trehalose degradation V